AGORA2 Sarcina nov ERR171264: Transport, extracellular (part 2 of 2)
Organism: Sarcina nov ERR171264
144 reactions and 196 genes.

reaction | equation | compartment | EC | gene rule | PMID
Glycyl-L-proline transport via ABC system | ATP [cytosol] + Glycylproline [extracellular space] + Water [cytosol] => ADP [cytosol] + Glycylproline [cytosol] + proton [cytosol] + hydrogenphosphate [cytosol] | several | - | (ERR171264.contigs.RAST.CDS.2560 or ERR171264.contigs.RAST.CDS.343 or ERR171264.contigs.RAST.CDS.2552 or ERR171264.contigs.RAST.CDS.2780) or (ERR171264.contigs.RAST.CDS.2778 or ERR171264.contigs.RAST.CDS.345 or ERR171264.contigs.RAST.CDS.2550) or (ERR171264.contigs.RAST.CDS.344 or ERR171264.contigs.RAST.CDS.2551 or ERR171264.contigs.RAST.CDS.2779 or ERR171264.contigs.RAST.CDS.2559) or (ERR171264.contigs.RAST.CDS.518 or ERR171264.contigs.RAST.CDS.2553 or ERR171264.contigs.RAST.CDS.347 or ERR171264.contigs.RAST.CDS.2776 or ERR171264.contigs.RAST.CDS.2558) | -
Glycyl-L-tyrosine transport via ABC system | ATP [cytosol] + Glycyl-L-tyrosine [extracellular space] + Water [cytosol] => ADP [cytosol] + Glycyl-L-tyrosine [cytosol] + proton [cytosol] + hydrogenphosphate [cytosol] | several | - | (ERR171264.contigs.RAST.CDS.343 or ERR171264.contigs.RAST.CDS.2780 or ERR171264.contigs.RAST.CDS.2552 or ERR171264.contigs.RAST.CDS.2560) or (ERR171264.contigs.RAST.CDS.2550 or ERR171264.contigs.RAST.CDS.2778 or ERR171264.contigs.RAST.CDS.345) or (ERR171264.contigs.RAST.CDS.2559 or ERR171264.contigs.RAST.CDS.2551 or ERR171264.contigs.RAST.CDS.2779 or ERR171264.contigs.RAST.CDS.344) or (ERR171264.contigs.RAST.CDS.518 or ERR171264.contigs.RAST.CDS.2553 or ERR171264.contigs.RAST.CDS.2776 or ERR171264.contigs.RAST.CDS.347 or ERR171264.contigs.RAST.CDS.2558) | -
H2O Transport via Diffusion | Water [extracellular space] <=> Water [cytosol] | several | - | - | -
hydrogen transport | Hydrogen [cytosol] <=> Hydrogen [extracellular space] | several | - | - | -
Heme transport via ABC system | ATP [cytosol] + Water [cytosol] + Protoheme [extracellular space] => ADP [cytosol] + proton [cytosol] + Protoheme [cytosol] + hydrogenphosphate [cytosol] | several | 3.6.3.41 | - | -
hexanesulfonate transport via ABC system | ATP [cytosol] + Water [cytosol] + hexanesulfonate [extracellular space] => ADP [cytosol] + proton [cytosol] + hexanesulfonate [cytosol] + hydrogenphosphate [cytosol] | several | - | ERR171264.contigs.RAST.CDS.3720 and unknown genes | -
Mercury (Hg+2) ABC transporter | ATP [cytosol] + Water [cytosol] + Hg2+ [cytosol] => ADP [cytosol] + proton [cytosol] + Hg2+ [extracellular space] + hydrogenphosphate [cytosol] | several | - | ERR171264.contigs.RAST.CDS.1746 or ERR171264.contigs.RAST.CDS.2961 or ERR171264.contigs.RAST.CDS.3404 or ERR171264.contigs.RAST.CDS.210 | -
Hypoxanthine Transport | Hypoxanthine [extracellular space] <=> Hypoxanthine [cytosol] | several | - | ERR171264.contigs.RAST.CDS.1432 or ERR171264.contigs.RAST.CDS.3811 | -
L-isoleucine transport via ABC system | ATP [cytosol] + Water [cytosol] + L-isoleucine [extracellular space] => ADP [cytosol] + proton [cytosol] + L-isoleucine [cytosol] + hydrogenphosphate [cytosol] | several | - | ERR171264.contigs.RAST.CDS.1995 or ERR171264.contigs.RAST.CDS.1999 or ERR171264.contigs.RAST.CDS.1997 or ERR171264.contigs.RAST.CDS.1996 or ERR171264.contigs.RAST.CDS.1998 | -
L-isoleucine reversible transport via proton symport | proton [extracellular space] + L-isoleucine [extracellular space] <=> proton [cytosol] + L-isoleucine [cytosol] | several | - | ERR171264.contigs.RAST.CDS.2150 or ERR171264.contigs.RAST.CDS.2528 | -
isethionate transport via ABC system | ATP [cytosol] + Water [cytosol] + Isethionic acid [extracellular space] => ADP [cytosol] + proton [cytosol] + Isethionic acid [cytosol] + hydrogenphosphate [cytosol] | several | - | unknown gene and ERR171264.contigs.RAST.CDS.3720 and unknown gene | -
L-cysteate transport via ABC system | L-cysteate(1-) [extracellular space] + ATP [cytosol] + Water [cytosol] => L-cysteate(1-) [cytosol] + ADP [cytosol] + proton [cytosol] + hydrogenphosphate [cytosol] | several | - | unknown gene and ERR171264.contigs.RAST.CDS.3720 and unknown gene | -
L-leucine transport via ABC system | ATP [cytosol] + Water [cytosol] + L-leucine [extracellular space] => ADP [cytosol] + proton [cytosol] + L-leucine [cytosol] + hydrogenphosphate [cytosol] | several | - | ERR171264.contigs.RAST.CDS.1995 or ERR171264.contigs.RAST.CDS.1999 or ERR171264.contigs.RAST.CDS.1997 or ERR171264.contigs.RAST.CDS.1996 or ERR171264.contigs.RAST.CDS.1998 | -
L-leucine reversible transport via proton symport | proton [extracellular space] + L-leucine [extracellular space] <=> proton [cytosol] + L-leucine [cytosol] | several | - | ERR171264.contigs.RAST.CDS.2150 or ERR171264.contigs.RAST.CDS.2528 | -
L-Lactate Reversible Transport via Proton Symport | proton [extracellular space] + L-lactate [extracellular space] <=> proton [cytosol] + L-lactate [cytosol] | several | - | ERR171264.contigs.RAST.CDS.3273 | -
maltohexaose transport via ABC system | ATP [cytosol] + Water [cytosol] + Maltohexaose [extracellular space] => ADP [cytosol] + proton [cytosol] + Maltohexaose [cytosol] + hydrogenphosphate [cytosol] | several | - | (ERR171264.contigs.RAST.CDS.3468 or ERR171264.contigs.RAST.CDS.2616 or ERR171264.contigs.RAST.CDS.1948) or (ERR171264.contigs.RAST.CDS.2617 or ERR171264.contigs.RAST.CDS.1949 or ERR171264.contigs.RAST.CDS.3467) or ERR171264.contigs.RAST.CDS.2938 or (ERR171264.contigs.RAST.CDS.2615 or ERR171264.contigs.RAST.CDS.1947) | -
Maltotriose transport via ABC system | ATP [cytosol] + Water [cytosol] + maltotriose [extracellular space] => ADP [cytosol] + proton [cytosol] + maltotriose [cytosol] + hydrogenphosphate [cytosol] | several | 3.6.3 | ERR171264.contigs.RAST.CDS.2938 and (ERR171264.contigs.RAST.CDS.2616 or ERR171264.contigs.RAST.CDS.1948 or ERR171264.contigs.RAST.CDS.3468) and (ERR171264.contigs.RAST.CDS.2617 or ERR171264.contigs.RAST.CDS.3467 or ERR171264.contigs.RAST.CDS.1949) and (ERR171264.contigs.RAST.CDS.2615 or ERR171264.contigs.RAST.CDS.1947) | -
maltose transport via ABC system | ATP [cytosol] + Water [cytosol] + Maltose [extracellular space] => ADP [cytosol] + proton [cytosol] + Maltose [cytosol] + hydrogenphosphate [cytosol] | several | 3.6.3.19 | ERR171264.contigs.RAST.CDS.2938 or (ERR171264.contigs.RAST.CDS.592 and (ERR171264.contigs.RAST.CDS.2249 or ERR171264.contigs.RAST.CDS.590) and (ERR171264.contigs.RAST.CDS.591 or ERR171264.contigs.RAST.CDS.2252 or ERR171264.contigs.RAST.CDS.2185)) or (ERR171264.contigs.RAST.CDS.2938 or ERR171264.contigs.RAST.CDS.2794) or ((ERR171264.contigs.RAST.CDS.1949 or ERR171264.contigs.RAST.CDS.3467 or ERR171264.contigs.RAST.CDS.2617) and (ERR171264.contigs.RAST.CDS.3468 or ERR171264.contigs.RAST.CDS.1948 or ERR171264.contigs.RAST.CDS.2616) and (ERR171264.contigs.RAST.CDS.2615 or ERR171264.contigs.RAST.CDS.1947)) | -
maltose transport via PEP:Pyr PTS | Maltose [extracellular space] + Phosphoenolpyruvate [cytosol] => Maltose 6-phosphate [cytosol] + Pyruvate [cytosol] | several | - | ERR171264.contigs.RAST.CDS.3497 and (ERR171264.contigs.RAST.CDS.3463 or ERR171264.contigs.RAST.CDS.2837) and unknown gene and (ERR171264.contigs.RAST.CDS.2837 or ERR171264.contigs.RAST.CDS.3463) | -
mannotriose transport via ABC transporter | ATP [cytosol] + Water [cytosol] + mannotriose (beta-1,4) [extracellular space] => ADP [cytosol] + proton [cytosol] + mannotriose (beta-1,4) [cytosol] + hydrogenphosphate [cytosol] | several | - | - | -
D-mannose transport via PEP:Pyr PTS | D-Mannose [extracellular space] + Phosphoenolpyruvate [cytosol] => D-Mannose 6-phosphate [cytosol] + Pyruvate [cytosol] | several | - | ERR171264.contigs.RAST.CDS.2040 or (unknown gene and ERR171264.contigs.RAST.CDS.2039 and ERR171264.contigs.RAST.CDS.3497 and ERR171264.contigs.RAST.CDS.2038 and ERR171264.contigs.RAST.CDS.2038) | -
L-methionyl-L-alanine transport via ABC system | ATP [cytosol] + Water [cytosol] + L-methionyl-L-alanine [extracellular space] => ADP [cytosol] + proton [cytosol] + L-methionyl-L-alanine [cytosol] + hydrogenphosphate [cytosol] | several | - | (ERR171264.contigs.RAST.CDS.343 or ERR171264.contigs.RAST.CDS.2780 or ERR171264.contigs.RAST.CDS.2552 or ERR171264.contigs.RAST.CDS.2560) or (ERR171264.contigs.RAST.CDS.2778 or ERR171264.contigs.RAST.CDS.345 or ERR171264.contigs.RAST.CDS.2550) or (ERR171264.contigs.RAST.CDS.2559 or ERR171264.contigs.RAST.CDS.344 or ERR171264.contigs.RAST.CDS.2779 or ERR171264.contigs.RAST.CDS.2551) or (ERR171264.contigs.RAST.CDS.2553 or ERR171264.contigs.RAST.CDS.518 or ERR171264.contigs.RAST.CDS.2558 or ERR171264.contigs.RAST.CDS.2776 or ERR171264.contigs.RAST.CDS.347) | -
D-methionine transport via ABC system | ATP [cytosol] + Water [cytosol] + D-Methionine [extracellular space] => ADP [cytosol] + proton [cytosol] + D-Methionine [cytosol] + hydrogenphosphate [cytosol] | several | - | unknown gene and (ERR171264.contigs.RAST.CDS.579 or ERR171264.contigs.RAST.CDS.4177) and (ERR171264.contigs.RAST.CDS.4176 or ERR171264.contigs.RAST.CDS.581) | -
L-methionine S-oxide transport via ABC system | ATP [cytosol] + Water [cytosol] + L-Methionine Sulfoxide [extracellular space] => ADP [cytosol] + proton [cytosol] + L-Methionine Sulfoxide [cytosol] + hydrogenphosphate [cytosol] | several | - | unknown gene and (ERR171264.contigs.RAST.CDS.4177 or ERR171264.contigs.RAST.CDS.579) and (ERR171264.contigs.RAST.CDS.581 or ERR171264.contigs.RAST.CDS.4176) | -
L-methionine R-oxide transport via ABC system | ATP [cytosol] + Water [cytosol] + L-methionine-R-sulfoxide [extracellular space] => ADP [cytosol] + proton [cytosol] + L-methionine-R-sulfoxide [cytosol] + hydrogenphosphate [cytosol] | several | - | unknown gene and (ERR171264.contigs.RAST.CDS.4176 or ERR171264.contigs.RAST.CDS.581) and (ERR171264.contigs.RAST.CDS.4177 or ERR171264.contigs.RAST.CDS.579) | -
L-methionine transport via ABC system | ATP [cytosol] + Water [cytosol] + L-methionine [extracellular space] => ADP [cytosol] + proton [cytosol] + L-methionine [cytosol] + hydrogenphosphate [cytosol] | several | - | unknown gene and (ERR171264.contigs.RAST.CDS.4176 or ERR171264.contigs.RAST.CDS.581) and (ERR171264.contigs.RAST.CDS.579 or ERR171264.contigs.RAST.CDS.4177) | -
Menaquinone secretion (menaquinone 7) | Menaquinone 7 [extracellular space] => Menaquinone 7 [cytosol] | several | - | - | -
mannitol transport via PEP:Pyr PTS | D-Mannitol [extracellular space] + Phosphoenolpyruvate [cytosol] => D-Mannitol 1-phosphate [cytosol] + Pyruvate [cytosol] | several | - | unknown gene and ERR171264.contigs.RAST.CDS.3497 and ERR171264.contigs.RAST.CDS.500 and ERR171264.contigs.RAST.CDS.502 and ERR171264.contigs.RAST.CDS.502 | -
manganese transport in via proton symport | proton [extracellular space] + Mn2+ [extracellular space] => proton [cytosol] + Mn2+ [cytosol] | several | - | - | -
molybdate transport via ABC system | ATP [cytosol] + Water [cytosol] + Molybdate [extracellular space] => ADP [cytosol] + proton [cytosol] + Molybdate [cytosol] + hydrogenphosphate [cytosol] | several | 3.6.3.29 | ERR171264.contigs.RAST.CDS.447 | -
MOPS transport via ABC system | ATP [cytosol] + Water [cytosol] + 3-(n-Morpholino)Propanesulfonic Acid [extracellular space] => ADP [cytosol] + proton [cytosol] + 3-(n-Morpholino)Propanesulfonic Acid [cytosol] + hydrogenphosphate [cytosol] | several | - | unknown genes and ERR171264.contigs.RAST.CDS.3720 | -
methanesulfonate transport via ABC system (periplasm) | ATP [cytosol] + Water [cytosol] + methanesulfonate [extracellular space] => ADP [cytosol] + proton [cytosol] + methanesulfonate [cytosol] + hydrogenphosphate [cytosol] | several | - | unknown gene and ERR171264.contigs.RAST.CDS.3720 and unknown gene | -
Sodium Proton Antiporter (H:Na Is 1:1) | proton [extracellular space] + Sodium [cytosol] <=> proton [cytosol] + Sodium [extracellular space] | several | - | ERR171264.contigs.RAST.CDS.1846 or (unknown gene and ERR171264.contigs.RAST.CDS.1846) | -
Transport of Ammonium ion | Ammonium [extracellular space] <=> Ammonium [cytosol] | several | 3.2.1.18 | - | -
nitrate transport via ABC system | ATP [cytosol] + Water [cytosol] + Nitrate [extracellular space] => ADP [cytosol] + proton [cytosol] + Nitrate [cytosol] + hydrogenphosphate [cytosol] | several | - | ERR171264.contigs.RAST.CDS.3718 | -
O2 transport in via diffusion | O2 [extracellular space] => O2 [cytosol] | several | - | - | -
Oxalate secretion by diffusion | oxalate(2-) [cytosol] => oxalate(2-) [extracellular space] | several | - | - | -
Lead (Pb+2) ABC transporter | ATP [cytosol] + Water [cytosol] + Lead [cytosol] => ADP [cytosol] + proton [cytosol] + Lead [extracellular space] + hydrogenphosphate [cytosol] | several | - | ERR171264.contigs.RAST.CDS.210 or ERR171264.contigs.RAST.CDS.3404 or ERR171264.contigs.RAST.CDS.2961 or ERR171264.contigs.RAST.CDS.1746 | -
L-phenylalanine reversible transport via proton symport | proton [extracellular space] + L-phenylalanine [extracellular space] <=> proton [cytosol] + L-phenylalanine [cytosol] | several | - | - | -
phosphate transport via ABC system | ATP [cytosol] + Water [cytosol] + hydrogenphosphate [extracellular space] => ADP [cytosol] + proton [cytosol] + 2 hydrogenphosphate [cytosol] | several | 3.6.3.27 | ERR171264.contigs.RAST.CDS.3800 and ERR171264.contigs.RAST.CDS.3801 and ERR171264.contigs.RAST.CDS.3799 and ERR171264.contigs.RAST.CDS.3802 | -
PIt6b irreversible | proton [extracellular space] + hydrogenphosphate [extracellular space] => proton [cytosol] + hydrogenphosphate [cytosol] | several | - | ERR171264.contigs.RAST.CDS.2096 | -
PIt7ir | 3 Sodium [extracellular space] + hydrogenphosphate [extracellular space] => 3 Sodium [cytosol] + hydrogenphosphate [cytosol] | several | - | ERR171264.contigs.RAST.CDS.100 or ERR171264.contigs.RAST.CDS.2963 or ERR171264.contigs.RAST.CDS.1454 or ERR171264.contigs.RAST.CDS.3507 | -
Diphosphate exporter | Diphosphate [cytosol] => Diphosphate [extracellular space] | several | - | ERR171264.contigs.RAST.CDS.2096 | -
L-proline transport via ABC system | ATP [cytosol] + Water [cytosol] + L-proline [extracellular space] => ADP [cytosol] + proton [cytosol] + hydrogenphosphate [cytosol] + L-proline [cytosol] | several | - | ERR171264.contigs.RAST.CDS.1571 or ERR171264.contigs.RAST.CDS.1570 | -
proline transporter | Sodium [extracellular space] + L-proline [extracellular space] <=> Sodium [cytosol] + L-proline [cytosol] | several | - | ERR171264.contigs.RAST.CDS.3577 | -
Putrescine-ABC transport | ATP [cytosol] + Water [cytosol] + Putrescine [extracellular space] => ADP [cytosol] + proton [cytosol] + hydrogenphosphate [cytosol] + Putrescine [cytosol] | several | 3.6.3.31 | (ERR171264.contigs.RAST.CDS.3347 or ERR171264.contigs.RAST.CDS.3922 or ERR171264.contigs.RAST.CDS.224) and (ERR171264.contigs.RAST.CDS.3923 or ERR171264.contigs.RAST.CDS.227) and (ERR171264.contigs.RAST.CDS.225 or ERR171264.contigs.RAST.CDS.3925) and unknown genes and (ERR171264.contigs.RAST.CDS.3924 or ERR171264.contigs.RAST.CDS.226) and unknown gene | -
riboflavin transport in via proton symport reversible | proton [extracellular space] + Riboflavin [extracellular space] <=> proton [cytosol] + Riboflavin [cytosol] | several | - | ERR171264.contigs.RAST.CDS.1710 | -
salicin transport via PEP:Pyr PTS | Phosphoenolpyruvate [cytosol] + Salicin [extracellular space] => Pyruvate [cytosol] + Salicin 6-phosphate [cytosol] | several | - | (ERR171264.contigs.RAST.CDS.3889 or ERR171264.contigs.RAST.CDS.967 or ERR171264.contigs.RAST.CDS.1253) and (ERR171264.contigs.RAST.CDS.1253 or ERR171264.contigs.RAST.CDS.3889 or ERR171264.contigs.RAST.CDS.967) and (ERR171264.contigs.RAST.CDS.967 or ERR171264.contigs.RAST.CDS.3889 or ERR171264.contigs.RAST.CDS.1253) and unknown gene and ERR171264.contigs.RAST.CDS.3497 | -
D sorbitol transport via PEPPyr PTS | Phosphoenolpyruvate [cytosol] + D-glucitol [extracellular space] => Pyruvate [cytosol] + D-Sorbitol 6-phosphate [cytosol] | several | - | ERR171264.contigs.RAST.CDS.3497 and unknown gene and ERR171264.contigs.RAST.CDS.243 and (ERR171264.contigs.RAST.CDS.242 or ERR171264.contigs.RAST.CDS.241) and unknown gene | -
L-serine reversible transport via proton symport | proton [extracellular space] + L-serine [extracellular space] <=> proton [cytosol] + L-serine [cytosol] | several | - | - | -
Siroheme transport via ABC system | ATP [cytosol] + Water [cytosol] + Siroheme [extracellular space] => ADP [cytosol] + proton [cytosol] + hydrogenphosphate [cytosol] + Siroheme [cytosol] | several | - | - | -
sulfate transport in via proton symport | proton [extracellular space] + sulfate [extracellular space] <=> proton [cytosol] + sulfate [cytosol] | several | - | ERR171264.contigs.RAST.CDS.682 | -
spermidine transport via ABC system | ATP [cytosol] + Water [cytosol] + Spermidine [extracellular space] => ADP [cytosol] + proton [cytosol] + hydrogenphosphate [cytosol] + Spermidine [cytosol] | several | 3.6.3.31 | unknown gene and (ERR171264.contigs.RAST.CDS.226 or ERR171264.contigs.RAST.CDS.3924) and unknown genes and (ERR171264.contigs.RAST.CDS.225 or ERR171264.contigs.RAST.CDS.3925) and (ERR171264.contigs.RAST.CDS.227 or ERR171264.contigs.RAST.CDS.3923) and (ERR171264.contigs.RAST.CDS.3347 or ERR171264.contigs.RAST.CDS.224 or ERR171264.contigs.RAST.CDS.3922) | -
stachyose transport via ABC system (import) | ATP [cytosol] + Water [cytosol] + Stachyose [extracellular space] => ADP [cytosol] + proton [cytosol] + hydrogenphosphate [cytosol] + Stachyose [cytosol] | several | - | - | -
Succinate transport via diffusion | Succinate [cytosol] <=> Succinate [extracellular space] | several | - | - | -
sucrose transport via PEP:Pyr PTS | Phosphoenolpyruvate [cytosol] + Sucrose [extracellular space] => Pyruvate [cytosol] + Sucrose 6-phosphate [cytosol] | several | 2.7.1.69 | (ERR171264.contigs.RAST.CDS.650 or ERR171264.contigs.RAST.CDS.1077) and unknown gene and (ERR171264.contigs.RAST.CDS.650 or ERR171264.contigs.RAST.CDS.1077) and ERR171264.contigs.RAST.CDS.3497 | -
sulfoacetate transport via ABC system | ATP [cytosol] + Water [cytosol] + sulfoacetate [extracellular space] => ADP [cytosol] + proton [cytosol] + hydrogenphosphate [cytosol] + sulfoacetate [cytosol] | several | - | ERR171264.contigs.RAST.CDS.3720 and unknown genes | -
sulfate transport via ABC system | ATP [cytosol] + Water [cytosol] + sulfate [extracellular space] => ADP [cytosol] + proton [cytosol] + hydrogenphosphate [cytosol] + sulfate [cytosol] | several | 3.6.3.25 | ERR171264.contigs.RAST.CDS.2668 and ERR171264.contigs.RAST.CDS.2670 and ERR171264.contigs.RAST.CDS.2667 and ERR171264.contigs.RAST.CDS.2669 | -
taurine transport via ABC system | ATP [cytosol] + Water [cytosol] + Taurine [extracellular space] => ADP [cytosol] + proton [cytosol] + hydrogenphosphate [cytosol] + Taurine [cytosol] | several | 3.6.3.36 | (unknown gene and ERR171264.contigs.RAST.CDS.3720 and unknown gene) or ERR171264.contigs.RAST.CDS.3718 or ERR171264.contigs.RAST.CDS.3203 or ERR171264.contigs.RAST.CDS.3204 | -
Thiamine Transport in via Proton Antiport | proton [cytosol] + Thiamin [extracellular space] <=> proton [extracellular space] + Thiamin [cytosol] | several | - | ERR171264.contigs.RAST.CDS.108 | -
trehalose transport via PEP:Pyr PTS | Phosphoenolpyruvate [cytosol] + Trehalose [extracellular space] => Pyruvate [cytosol] + alpha,alpha-Trehalose 6-phosphate [cytosol] | several | 2.7.1.69 | unknown gene and ERR171264.contigs.RAST.CDS.2880 and ERR171264.contigs.RAST.CDS.3497 and ERR171264.contigs.RAST.CDS.2880 | -
L-tryptophan reversible transport via proton symport | proton [extracellular space] + L-tryptophan [extracellular space] <=> proton [cytosol] + L-tryptophan [cytosol] | several | - | ERR171264.contigs.RAST.CDS.4200 | -
thiosulfate transport via ABC system | ATP [cytosol] + Water [cytosol] + thiosulfate(2-) [extracellular space] => ADP [cytosol] + proton [cytosol] + hydrogenphosphate [cytosol] + thiosulfate(2-) [cytosol] | several | 3.6.3.25 | ERR171264.contigs.RAST.CDS.2667 or ERR171264.contigs.RAST.CDS.2670 | -
L-tyrosine reversible transport via proton symport | proton [extracellular space] + L-tyrosine [extracellular space] <=> proton [cytosol] + L-tyrosine [cytosol] | several | - | - | -
uracil transport in via proton symport reversible | proton [extracellular space] + uracil [extracellular space] <=> proton [cytosol] + uracil [cytosol] | several | - | ERR171264.contigs.RAST.CDS.108 or (ERR171264.contigs.RAST.CDS.2026 or ERR171264.contigs.RAST.CDS.4202) | -
L-valine transport via ABC system | ATP [cytosol] + Water [cytosol] + L-valine [extracellular space] => ADP [cytosol] + proton [cytosol] + hydrogenphosphate [cytosol] + L-valine [cytosol] | several | - | ERR171264.contigs.RAST.CDS.1995 or ERR171264.contigs.RAST.CDS.1999 or ERR171264.contigs.RAST.CDS.1997 or ERR171264.contigs.RAST.CDS.1996 or ERR171264.contigs.RAST.CDS.1998 | -
L-valine reversible transport via proton symport | proton [extracellular space] + L-valine [extracellular space] <=> proton [cytosol] + L-valine [cytosol] | several | - | ERR171264.contigs.RAST.CDS.2528 or ERR171264.contigs.RAST.CDS.2150 | -
xanthine transport in via proton symport | proton [extracellular space] + Xanthine [extracellular space] => proton [cytosol] + Xanthine [cytosol] | several | - | ERR171264.contigs.RAST.CDS.1038 | -
D-Xylose Reversible Transport | aldehydo-D-xylose [extracellular space] <=> aldehydo-D-xylose [cytosol] | several | - | ERR171264.contigs.RAST.CDS.1356 | -
zinc transport via ABC system | ATP [cytosol] + Water [cytosol] + Zinc [extracellular space] => ADP [cytosol] + proton [cytosol] + hydrogenphosphate [cytosol] + Zinc [cytosol] | several | 3.6.3.5 | (ERR171264.contigs.RAST.CDS.4067 or ERR171264.contigs.RAST.CDS.1714) and ERR171264.contigs.RAST.CDS.4215 and ERR171264.contigs.RAST.CDS.4214 | -
Major Facilitator (Mfs) Tcdb:2.A.18.6.3 | L-glutamate [extracellular space] + Sodium [extracellular space] => L-glutamate [cytosol] + Sodium [cytosol] | several | - | (ERR171264.contigs.RAST.CDS.313 or ERR171264.contigs.RAST.CDS.3728) or ERR171264.contigs.RAST.CDS.718 or ERR171264.contigs.RAST.CDS.2331 | -
Y+Lat2 Utilized Transport | L-arginine [extracellular space] + Ornithine [cytosol] <=> L-arginine [cytosol] + Ornithine [extracellular space] | several | - | ERR171264.contigs.RAST.CDS.3008 or ERR171264.contigs.RAST.CDS.4224 or ERR171264.contigs.RAST.CDS.927 or ERR171264.contigs.RAST.CDS.3911 or ERR171264.contigs.RAST.CDS.3053 or ERR171264.contigs.RAST.CDS.2477 | -
Major Facilitator(MFS) TCDB:2.A.1.14.6 | Chloride [extracellular space] <=> Chloride [cytosol] | several | - | ERR171264.contigs.RAST.CDS.3605 or ERR171264.contigs.RAST.CDS.3734 | -
Copper transport via ABC system | ATP [cytosol] + Cu2+ [extracellular space] + Water [cytosol] => ADP [cytosol] + Cu2+ [cytosol] + proton [cytosol] + hydrogenphosphate [cytosol] | several | 3.6.3.4 | ERR171264.contigs.RAST.CDS.1746 or ERR171264.contigs.RAST.CDS.2961 or ERR171264.contigs.RAST.CDS.3404 or ERR171264.contigs.RAST.CDS.210 | -
Copper export via ATPase | ATP [cytosol] + Cu2+ [cytosol] + Water [cytosol] => ADP [cytosol] + Cu2+ [extracellular space] + proton [cytosol] + hydrogenphosphate [cytosol] | several | 3.6.3, 3.6.3.4 | ERR171264.contigs.RAST.CDS.210 or ERR171264.contigs.RAST.CDS.2961 or ERR171264.contigs.RAST.CDS.3404 or ERR171264.contigs.RAST.CDS.1746 | -
H+/K+ Gastric/Non-Gastric P-ATPase And ABC ATPase | ATP [cytosol] + Water [cytosol] + potassium [extracellular space] => ADP [cytosol] + proton [extracellular space] + potassium [cytosol] + hydrogenphosphate [cytosol] | several | 3.6.3.10, 3.6.3.12 | ERR171264.contigs.RAST.CDS.4189 or ERR171264.contigs.RAST.CDS.4188 or ERR171264.contigs.RAST.CDS.4190 | -
potassium transport via uniport reversible (facilitated diffusion) | potassium [extracellular space] <=> potassium [cytosol] | several | - | - | -
potassium proton antiporter irreversible | proton [extracellular space] + potassium [cytosol] => proton [cytosol] + potassium [extracellular space] | several | - | (ERR171264.contigs.RAST.CDS.2581 or ERR171264.contigs.RAST.CDS.187) or (ERR171264.contigs.RAST.CDS.2956 or ERR171264.contigs.RAST.CDS.2430) or (ERR171264.contigs.RAST.CDS.186 or ERR171264.contigs.RAST.CDS.2582 or ERR171264.contigs.RAST.CDS.2431 or ERR171264.contigs.RAST.CDS.2957) | -
magnesium transport via ABC system | ATP [cytosol] + Water [cytosol] + magnesium [extracellular space] => ADP [cytosol] + proton [cytosol] + magnesium [cytosol] + hydrogenphosphate [cytosol] | several | 3.6.3.2 | - | -
magnesium transport in/out via permease (no H+) | magnesium [cytosol] <=> magnesium [extracellular space] | several | - | ERR171264.contigs.RAST.CDS.1197 | -
D-ribose transport out via ABC system | ATP [cytosol] + Water [cytosol] + D-ribose [cytosol] => ADP [cytosol] + proton [cytosol] + hydrogenphosphate [cytosol] + D-ribose [extracellular space] | several | - | ERR171264.contigs.RAST.CDS.2056 and ERR171264.contigs.RAST.CDS.2055 and ERR171264.contigs.RAST.CDS.2054 and ERR171264.contigs.RAST.CDS.2053 | -
D-ribose transport via ABC system | ATP [cytosol] + Water [cytosol] + D-ribose [extracellular space] => ADP [cytosol] + proton [cytosol] + hydrogenphosphate [cytosol] + D-ribose [cytosol] | several | 3.6.3.17 | ERR171264.contigs.RAST.CDS.2053 and ERR171264.contigs.RAST.CDS.2055 and ERR171264.contigs.RAST.CDS.2054 and ERR171264.contigs.RAST.CDS.2056 | -